Glycine, serine and threonine metabolism - Psychrobacter sp. KH172YL61
KEGG pathway pky00260
Organism: Psychrobacter sp. KH172YL61 (Prokaryotes > Bacteria > other Gammaproteobacteria > Psychrobacter)
Projected from a reference pathway through KEGG orthologs, so not all of it need apply to this organism.
Class: Metabolism > Amino acid metabolism

Serine is derived from 3-phospho-D-glycerate, an intermediate of glycolysis, and glycine is derived from serine. Threonine is an essential amino acid, which animals cannot synthesize. In bacteria and plants, threonine is derived from aspartate.

Betaine biosynthesis, choline => betaine (module M00555, complete in this genome):
1) Choline => Betaine aldehyde. Choline + Acceptor <=> Betaine aldehyde + Reduced acceptor (R01025, EC 1.1.99.1). Catalysed by choline dehydrogenase: PKHYL_10530.
2) Betaine aldehyde => Betaine. Betaine aldehyde + NAD+ + H2O <=> Betaine + NADH + 2 H+ (R02565, EC 1.2.1.8). Catalysed by betaine-aldehyde dehydrogenase: PKHYL_10500. Alternatively: Betaine aldehyde + NADP+ + H2O <=> Betaine + NADPH + 2 H+ (R02566, EC 1.2.1.8). Catalysed by betaine-aldehyde dehydrogenase: PKHYL_10500.

Glycine cleavage system (module M00621, complete in this genome):
1) Glycine + Lipoylprotein <=> [Protein]-S8-aminomethyldihydrolipoyllysine + CO2 (R03425, EC 1.4.4.2). Catalysed by glycine cleavage system P protein (glycine dehydrogenase): PKHYL_13860.
2) [Protein]-S8-aminomethyldihydrolipoyllysine + Tetrahydrofolate <=> Dihydrolipoylprotein + 5,10-Methylenetetrahydrofolate + Ammonia (R04125, EC 2.1.2.10). Catalysed by glycine cleavage system T protein (aminomethyltransferase): gcvT (PKHYL_13900).
3) Dihydrolipoylprotein => Lipoylprotein. Dihydrolipoylprotein + NAD+ <=> Lipoylprotein + NADH + H+ (R03815, EC 1.8.1.4). Catalysed by dihydrolipoyl dehydrogenase: PKHYL_01800.
4) From the substrate of step 2: Glycine + Tetrahydrofolate => Ammonia + 5,10-Methylenetetrahydrofolate. Glycine + Tetrahydrofolate + NAD+ <=> 5,10-Methylenetetrahydrofolate + Ammonia + CO2 + NADH + H+ (R01221, EC 1.4.1.27). Catalysed by glycine cleavage system P protein (glycine dehydrogenase): PKHYL_13860; dihydrolipoyl dehydrogenase: PKHYL_01800; glycine cleavage system T protein (aminomethyltransferase): gcvT; glycine cleavage system H protein: gcvH (PKHYL_13890).

Threonine biosynthesis, aspartate => homoserine => threonine (module M00018, partly present):
1) L-Aspartate => 4-Phospho-L-aspartate. ATP + L-Aspartate <=> ADP + 4-Phospho-L-aspartate (R00480, EC 2.7.2.4). Catalysed by aspartate kinase: lysC (PKHYL_27430).
2) 4-Phospho-L-aspartate => L-Aspartate 4-semialdehyde. Reaction R02291. No gene is listed for this step.
3) L-Aspartate 4-semialdehyde <=> L-Homoserine. L-Homoserine + NAD+ <=> L-Aspartate 4-semialdehyde + NADH + H+ (R01773, EC 1.1.1.3). Catalysed by homoserine dehydrogenase: hom (PKHYL_04490). Alternatively: L-Homoserine + NADP+ <=> L-Aspartate 4-semialdehyde + NADPH + H+ (R01775, EC 1.1.1.3). Catalysed by homoserine dehydrogenase: hom.
4) L-Homoserine => O-Phospho-L-homoserine. Reaction R01771. No gene is listed for this step.
5) O-Phospho-L-homoserine => L-Threonine. O-Phospho-L-homoserine + H2O <=> L-Threonine + Orthophosphate (R01466, EC 4.2.3.1). Catalysed by threonine synthase: PKHYL_41070.

Serine biosynthesis, glycerate-3P => serine (module M00020, partly present):
1) 3-Phospho-D-glycerate <=> 3-Phosphonooxypyruvate. 3-Phospho-D-glycerate + NAD+ <=> 3-Phosphonooxypyruvate + NADH + H+ (R01513, EC 1.1.1.95). Catalysed by D-3-phosphoglycerate dehydrogenase / 2-oxoglutarate reductase: serA (PKHYL_06600).
2) 3-Phosphonooxypyruvate <=> O-Phospho-L-serine. O-Phospho-L-serine + 2-Oxoglutarate <=> 3-Phosphonooxypyruvate + L-Glutamate (R04173, EC 2.6.1.52). Catalysed by phosphoserine aminotransferase: serC (PKHYL_18780).
3) O-Phospho-L-serine => L-Serine. Reaction R00582. No gene is listed for this step.

Further reactions:
Glycine <=> L-Serine. 5,10-Methylenetetrahydrofolate + Glycine + H2O <=> Tetrahydrofolate + L-Serine (R00945, EC 2.1.2.1). Catalysed by glycine hydroxymethyltransferase: PKHYL_05150.
L-Serine => Pyruvate. L-Serine <=> Pyruvate + Ammonia (R00220, EC 4.3.1.19). Catalysed by threonine dehydratase: PKHYL_18080.
L-Allothreonine => L-2-Amino-3-oxobutanoic acid. L-Allothreonine + NADP+ <=> L-2-Amino-3-oxobutanoic acid + NADPH + H+ (R10851, EC 1.1.1.381). Catalysed by 3-hydroxy acid dehydrogenase / malonic semialdehyde reductase: PKHYL_37130.
L-Threonine => 2-Oxobutanoate. L-Threonine <=> 2-Oxobutanoate + Ammonia (R00996, EC 4.3.1.19). Catalysed by threonine dehydratase: PKHYL_18080.
L-Serine => Phosphatidylserine. CDP-diacylglycerol + L-Serine <=> CMP + Phosphatidylserine (R01800, EC 2.7.8.8). Catalysed by CDP-diacylglycerol---serine O-phosphatidyltransferase: pssA (PKHYL_31380).
L-Serine => L-Tryptophan. L-Serine + Indoleglycerol phosphate <=> L-Tryptophan + D-Glyceraldehyde 3-phosphate + H2O (R02722, EC 4.2.1.20). Catalysed by tryptophan synthase alpha chain: trpA (PKHYL_07520); tryptophan synthase beta chain: trpB (PKHYL_07510).
D-Glycerate <=> Hydroxypyruvate. D-Glycerate + NAD+ <=> Hydroxypyruvate + NADH + H+ (R01388, EC 1.1.1.29). Catalysed by glycerate dehydrogenase: PKHYL_37490.
D-Glycerate => 2-Phospho-D-glycerate. D-Glycerate + ATP <=> 2-Phospho-D-glycerate + ADP (R08572, EC 2.7.1.165). Catalysed by glycerate 2-kinase: glxK (PKHYL_25610).
2-Phospho-D-glycerate <=> 3-Phospho-D-glycerate (R01518, EC 5.4.2.12). Catalysed by 2,3-bisphosphoglycerate-independent phosphoglycerate mutase: gpmI (PKHYL_12160).

Modules complete in this genome:
Betaine biosynthesis, choline => betaine (M00555)
Glycine cleavage system (M00621)
